AGORA2 Streptococcus thermophilus CNRZ1066: Sphingolipid metabolism
Organism: Streptococcus thermophilus CNRZ1066
3 reactions and 5 genes.

- beta-D-Galactosyl-1,4-beta-D-glucosylceramide + H2O ⇌ D-Galactose + D-glucosyl-N-acylsphingosine in the cytosol. beta-D-Galactosyl-1,4-beta-D-glucosylceramide galactohydrolase, encoded by H0506_RS06345 [WP_011226267.1] or STR_RS06575.
- beta-D-Galactosyl-1,4-beta-D-glucosylceramide + H2O ⇌ beta D-Galactose + D-glucosyl-N-acylsphingosine in the cytosol. beta-D-Galactosyl-1,4-beta-D-glucosylceramide galactohydrolase, encoded by STR_RS06575 or H0506_RS06345 [WP_011226267.1].
- H2O + sphingomyelin betaine → choline phosphate(1-) + N-acylsphingosine + H+ in the cytosol. Sphingomyelin Phosphodiesterase (EC 3.1.4.12), encoded by STR_RS00935 or STR_RS00925 or STR_RS00930.

Genes: H0506_RS06345, STR_RS06575, STR_RS00935, STR_RS00925, STR_RS00930